Path2Models BMID000000141390: alpha-Linolenic acid metabolism
Organism: Shigella boydii serotype 4 (strain Sb227)
9 reactions and 7 genes.
The model assigns no subsystems; reactions are grouped by the KEGG pathway of their KEGG reaction, so a group may be only a fragment of its pathway. Arrows are two-way because the pipeline did not curate directions.

1. R07899, EC 2.3.1.16
   CoA + OPC4-3-ketoacyl-CoA <-> acetyl-CoA(4-) + jasmonoyl-CoA  (intracellular)
   Genes: SBO_2380 or SBO_3857 or MetaCyc_GJFL_2377_MONOMER or MetaCyc_GJFL_3854_MONOMER

2. R07902, EC 3.1.2.20, 3.2.1.-
   H2O + jasmonoyl-CoA <-> H(+) + CoA + (+)-7-iso-jasmonate  (intracellular)
   Genes: MetaCyc_GJFL_346_MONOMER

3. R07895, EC 2.3.1.16
   CoA + OPC6-3-ketoacyl-CoA <-> acetyl-CoA(4-) + OPC4-CoA  (intracellular)
   Genes: SBO_2380 or SBO_3857 or MetaCyc_GJFL_2377_MONOMER or MetaCyc_GJFL_3854_MONOMER

4. R07891, EC 2.3.1.16
   CoA + OPC8-3-ketoacyl-CoA <-> acetyl-CoA(4-) + OPC6-CoA  (intracellular)
   Genes: SBO_2380 or SBO_3857 or MetaCyc_GJFL_2377_MONOMER or MetaCyc_GJFL_3854_MONOMER

5. R07859, EC 3.1.1.4
   alpha-linolenate + 1-acylglycerophosphocholine <-> a 1,2-diacyl-sn-glycero-3-phosphocholine + H2O  (intracellular)
   Genes: SBO_3833

6. R07860, EC 3.1.1.32
   2-acylglycerophosphocholine + alpha-linolenate <-> a 1,2-diacyl-sn-glycero-3-phosphocholine + H2O  (intracellular)
   Genes: SBO_3833

7. R07898, EC 1.1.1.211, 1.1.1.35
   H(+) + NADH(2-) + OPC4-3-ketoacyl-CoA <-> OPC4-3-hydroxyacyl-CoA + NAD(+)  (intracellular)
   Genes: MetaCyc_GJFL_2376_MONOMER

8. R07894, EC 1.1.1.211, 1.1.1.35
   H(+) + NADH(2-) + OPC6-3-ketoacyl-CoA <-> OPC6-3-hydroxyacyl-CoA + NAD(+)  (intracellular)
   Genes: MetaCyc_GJFL_2376_MONOMER

9. R07890, EC 1.1.1.211, 1.1.1.35
   H(+) + NADH(2-) + OPC8-3-ketoacyl-CoA <-> OPC8-3-hydroxyacyl-CoA + NAD(+)  (intracellular)
   Genes: MetaCyc_GJFL_2376_MONOMER

Genes: SBO_2380, SBO_3857, MetaCyc_GJFL_2377_MONOMER, MetaCyc_GJFL_3854_MONOMER, SBO_3833, MetaCyc_GJFL_346_MONOMER, MetaCyc_GJFL_2376_MONOMER